Folate Metabolism in Burkholderia gladioli
Subsystem of Burkholderia.gladioli_8_model (LanCong07/maize), a genome-scale metabolic model of Burkholderia gladioli. It holds 5 reactions and 1 gene.
The model file names no subsystems; reactions are grouped by the subsystem or pathway that their identifiers have in BiGG, VMH, KEGG or MetaCyc, so a group may be only a fragment of its pathway.

- ATP + Formate + 5,6,7,8-Tetrahydrofolate => 10-Formyltetrahydrofolate + ADP + Phosphate in the cytosol. Formate-tetrahydrofolate ligase (EC 6.3.4.3), no gene assigned.
- H2O + 5,10-Methenyltetrahydrofolate <=> 10-Formyltetrahydrofolate + H+ in the cytosol. Methenyltetrahydrofolate cyclohydrolase (EC 1.5.1.15, 3.5.4.9), no gene assigned.
- Glycolaldehyde + H2O + NAD+ => Glycolate + 2 H+ + NADH in the cytosol. Glycolaldehyde dehydrogenase (EC 1.2.1.21), encoded by bin1_SPAdes_re_assembly_contigs_fa_85.
- 5,10-Methylenetetrahydrofolate + NADP+ <=> 5,10-Methenyltetrahydrofolate + NADPH in the cytosol. Methylenetetrahydrofolate dehydrogenase (NADP) (EC 1.5.1.5), no gene assigned.
- 2 H+ + 5,10-Methylenetetrahydrofolate + NADH => 5-Methyltetrahydrofolate + NAD+ in the cytosol. 5,10-methylenetetrahydrofolate reductase (NADH) (EC 1.5.1.20), no gene assigned.